A KEGG organism pathway
Organism: Rahnella aquatilis HX2 (Prokaryotes > Bacteria > Enterobacteria > Rahnella)
Genes are placed on KEGG's reference pathway by orthology. The organism may not use every step.

[Reaction sequence 1]
1) Pyruvate => (S)-2-Acetolactate. (S)-2-Acetolactate + CO2 <=> 2 Pyruvate (R00226, EC 2.2.1.6). Catalysed by acetolactate synthase I/II/III large subunit: Q7S_19060, Q7S_19640, Q7S_21730; acetolactate synthase I/III small subunit: ilvH (Q7S_19055); acetolactate synthase II small subunit: ilvM (Q7S_21725).
2) (S)-2-Acetolactate <=> 3-Hydroxy-3-methyl-2-oxobutanoic acid (R05071, EC 1.1.1.86). Catalysed by ketol-acid reductoisomerase: Q7S_21700.
3) 3-Hydroxy-3-methyl-2-oxobutanoic acid => (R)-2,3-Dihydroxy-3-methylbutanoate. (R)-2,3-Dihydroxy-3-methylbutanoate + NADP+ <=> 3-Hydroxy-3-methyl-2-oxobutanoic acid + NADPH + H+ (R04440, EC 1.1.1.86). Catalysed by ketol-acid reductoisomerase: Q7S_21700.
- Alternative to steps 2-3: (S)-2-Acetolactate => (R)-2,3-Dihydroxy-3-methylbutanoate. (R)-2,3-Dihydroxy-3-methylbutanoate + NADP+ <=> (S)-2-Acetolactate + NADPH + H+ (R04439, EC 1.1.1.86). Catalysed by ketol-acid reductoisomerase: Q7S_21700.
4) (R)-2,3-Dihydroxy-3-methylbutanoate => 3-Methyl-2-oxobutanoic acid. (R)-2,3-Dihydroxy-3-methylbutanoate <=> 3-Methyl-2-oxobutanoic acid + H2O (R04441, EC 4.2.1.9). Catalysed by dihydroxy-acid dehydratase: Q7S_21715.
5) 3-Methyl-2-oxobutanoic acid <=> L-Valine. L-Valine + 2-Oxoglutarate <=> 3-Methyl-2-oxobutanoic acid + L-Glutamate (R01214, EC 2.6.1.42). Catalysed by branched-chain amino acid aminotransferase: Q7S_21720.
6) New starting compound: 2-Oxobutanoate => (S)-2-Aceto-2-hydroxybutanoate. Pyruvate + 2-Oxobutanoate <=> (S)-2-Aceto-2-hydroxybutanoate + CO2 (R08648, EC 2.2.1.6). Catalysed by acetolactate synthase I/II/III large subunit: Q7S_19060, Q7S_19640, Q7S_21730; acetolactate synthase I/III small subunit: ilvH; acetolactate synthase II small subunit: ilvM.
7) (S)-2-Aceto-2-hydroxybutanoate <=> (R)-3-Hydroxy-3-methyl-2-oxopentanoate (R05069, EC 1.1.1.86). Catalysed by ketol-acid reductoisomerase: Q7S_21700.
8) (R)-3-Hydroxy-3-methyl-2-oxopentanoate => (R)-2,3-Dihydroxy-3-methylpentanoate. (R)-2,3-Dihydroxy-3-methylpentanoate + NADP+ <=> (R)-3-Hydroxy-3-methyl-2-oxopentanoate + NADPH + H+ (R05068, EC 1.1.1.86). Catalysed by ketol-acid reductoisomerase: Q7S_21700.
9) (R)-2,3-Dihydroxy-3-methylpentanoate => (S)-3-Methyl-2-oxopentanoic acid. (R)-2,3-Dihydroxy-3-methylpentanoate <=> (S)-3-Methyl-2-oxopentanoic acid + H2O (R05070, EC 4.2.1.9). Catalysed by dihydroxy-acid dehydratase: Q7S_21715.
10) (S)-3-Methyl-2-oxopentanoic acid <=> L-Isoleucine. L-Isoleucine + 2-Oxoglutarate <=> (S)-3-Methyl-2-oxopentanoic acid + L-Glutamate (R02199, EC 2.6.1.42). Catalysed by branched-chain amino acid aminotransferase: Q7S_21720.

[Reaction sequence 2]
1) L-Aspartate => 4-Phospho-L-aspartate. ATP + L-Aspartate <=> ADP + 4-Phospho-L-aspartate (R00480, EC 2.7.2.4). Catalysed by aspartate kinase: Q7S_20840; bifunctional aspartokinase / homoserine dehydrogenase 1: thrA (Q7S_19345); bifunctional aspartokinase / homoserine dehydrogenase 2: metL (Q7S_21865).
2) 4-Phospho-L-aspartate => L-Aspartate 4-semialdehyde. L-Aspartate 4-semialdehyde + Orthophosphate + NADP+ <=> 4-Phospho-L-aspartate + NADPH + H+ (R02291, EC 1.2.1.11). Catalysed by aspartate-semialdehyde dehydrogenase: Q7S_01010.
3) L-Aspartate 4-semialdehyde => (2S,4S)-4-Hydroxy-2,3,4,5-tetrahydrodipicolinate. L-Aspartate 4-semialdehyde + Pyruvate <=> (2S,4S)-4-Hydroxy-2,3,4,5-tetrahydrodipicolinate + H2O (R10147, EC 4.3.3.7). Catalysed by 4-hydroxy-tetrahydrodipicolinate synthase: Q7S_13765, Q7S_16465, Q7S_18005, Q7S_22921.
4) (2S,4S)-4-Hydroxy-2,3,4,5-tetrahydrodipicolinate => 2,3,4,5-Tetrahydrodipicolinate. 2,3,4,5-Tetrahydrodipicolinate + NAD+ + H2O <=> (2S,4S)-4-Hydroxy-2,3,4,5-tetrahydrodipicolinate + NADH + H+ (R04198, EC 1.17.1.8). Catalysed by 4-hydroxy-tetrahydrodipicolinate reductase: Q7S_19240. Alternatively: 2,3,4,5-Tetrahydrodipicolinate + NADP+ + H2O <=> (2S,4S)-4-Hydroxy-2,3,4,5-tetrahydrodipicolinate + NADPH + H+ (R04199, EC 1.17.1.8). Catalysed by 4-hydroxy-tetrahydrodipicolinate reductase: Q7S_19240.
5) 2,3,4,5-Tetrahydrodipicolinate => N-Succinyl-2-L-amino-6-oxoheptanedioate. Succinyl-CoA + 2,3,4,5-Tetrahydrodipicolinate + H2O <=> CoA + N-Succinyl-2-L-amino-6-oxoheptanedioate (R04365, EC 2.3.1.117). Catalysed by 2,3,4,5-tetrahydropyridine-2,6-dicarboxylate N-succinyltransferase: dapD (Q7S_04050).
6) N-Succinyl-2-L-amino-6-oxoheptanedioate => N-Succinyl-LL-2,6-diaminoheptanedioate. N-Succinyl-LL-2,6-diaminoheptanedioate + 2-Oxoglutarate <=> N-Succinyl-2-L-amino-6-oxoheptanedioate + L-Glutamate (R04475, EC 2.6.1.17). Catalysed by acetylornithine/N-succinyldiaminopimelate aminotransferase: argD (Q7S_01415).
7) N-Succinyl-LL-2,6-diaminoheptanedioate => LL-2,6-Diaminoheptanedioate. N-Succinyl-LL-2,6-diaminoheptanedioate + H2O <=> Succinate + LL-2,6-Diaminoheptanedioate (R02734, EC 3.5.1.18). Catalysed by succinyl-diaminopimelate desuccinylase: Q7S_08065, Q7S_12260, Q7S_16410.
8) LL-2,6-Diaminoheptanedioate <=> meso-2,6-Diaminoheptanedioate (R02735, EC 5.1.1.7). Catalysed by diaminopimelate epimerase: Q7S_13245, dapF (Q7S_21580).
9) meso-2,6-Diaminoheptanedioate => L-Lysine. meso-2,6-Diaminoheptanedioate <=> L-Lysine + CO2 (R00451, EC 4.1.1.20). Catalysed by diaminopimelate decarboxylase: Q7S_03835, Q7S_23921.

[Reaction sequence 3 (genes listed for only part of it)]
1) L-Aspartate => 4-Phospho-L-aspartate. Reaction R00480 (Q7S_20840, thrA, metL), as in step 1 of reaction sequence 2.
2) 4-Phospho-L-aspartate => L-Aspartate 4-semialdehyde. Reaction R02291 (Q7S_01010), as in step 2 of reaction sequence 2.
3) L-Aspartate 4-semialdehyde => L-Homoserine. L-Homoserine + NAD+ <=> L-Aspartate 4-semialdehyde + NADH + H+ (R01773, EC 1.1.1.3). Catalysed by bifunctional aspartokinase / homoserine dehydrogenase 1: thrA; bifunctional aspartokinase / homoserine dehydrogenase 2: metL. Alternatively: L-Homoserine + NADP+ <=> L-Aspartate 4-semialdehyde + NADPH + H+ (R01775, EC 1.1.1.3). Catalysed by bifunctional aspartokinase / homoserine dehydrogenase 1: thrA; bifunctional aspartokinase / homoserine dehydrogenase 2: metL.
4) L-Homoserine => O-Succinyl-L-homoserine. Succinyl-CoA + L-Homoserine <=> CoA + O-Succinyl-L-homoserine (R01777, EC 2.3.1.46). Catalysed by homoserine O-succinyltransferase/O-acetyltransferase: Q7S_20915.
5) O-Succinyl-L-homoserine => L-Cystathionine. O-Succinyl-L-homoserine + L-Cysteine <=> L-Cystathionine + Succinate (R03260, EC 2.5.1.48). Catalysed by cystathionine gamma-synthase: Q7S_21870.
6) From the product of step 3: L-Homoserine => O-Phospho-L-homoserine. ATP + L-Homoserine <=> ADP + O-Phospho-L-homoserine (R01771, EC 2.7.1.39). Catalysed by homoserine kinase: Q7S_19340.
7) O-Phospho-L-homoserine => L-Cystathionine. Reaction R13363. No gene is listed for this step.
8) L-Cystathionine => L-Homocysteine. L-Cystathionine + H2O <=> L-Homocysteine + Ammonia + Pyruvate (R01286, EC 4.4.1.13). Catalysed by cysteine-S-conjugate beta-lyase: Q7S_02955; cysteine-S-conjugate beta-lyase: Q7S_08295, Q7S_11065.
9) L-Homocysteine => L-Methionine. 5-Methyltetrahydrofolate + L-Homocysteine <=> Tetrahydrofolate + L-Methionine (R00946, EC 2.1.1.13). Catalysed by 5-methyltetrahydrofolate--homocysteine methyltransferase: metH (Q7S_20890). Alternatively: 5-Methyltetrahydropteroyltri-L-glutamate + L-Homocysteine <=> Tetrahydropteroyltri-L-glutamate + L-Methionine (R04405, EC 2.1.1.14). Catalysed by 5-methyltetrahydropteroyltriglutamate--homocysteine methyltransferase: Q7S_21220, Q7S_23641.

[Reaction sequence 4]
1) 5-Phospho-alpha-D-ribose 1-diphosphate => 1-(5-Phospho-D-ribosyl)-ATP. 1-(5-Phospho-D-ribosyl)-ATP + Diphosphate <=> ATP + 5-Phospho-alpha-D-ribose 1-diphosphate (R01071, EC 2.4.2.17). Catalysed by ATP phosphoribosyltransferase: hisG (Q7S_08635).
2) 1-(5-Phospho-D-ribosyl)-ATP => Phosphoribosyl-AMP. 1-(5-Phospho-D-ribosyl)-ATP + H2O <=> Phosphoribosyl-AMP + Diphosphate (R04035, EC 3.6.1.31). Catalysed by phosphoribosyl-AMP cyclohydrolase / phosphoribosyl-ATP pyrophosphohydrolase: Q7S_08600.
3) Phosphoribosyl-AMP => 5-(5-Phospho-D-ribosylaminoformimino)-1-(5-phosphoribosyl)-imidazole-4-carboxamide. Phosphoribosyl-AMP + H2O <=> 5-(5-Phospho-D-ribosylaminoformimino)-1-(5-phosphoribosyl)-imidazole-4-carboxamide (R04037, EC 3.5.4.19). Catalysed by phosphoribosyl-AMP cyclohydrolase / phosphoribosyl-ATP pyrophosphohydrolase: Q7S_08600.
4) 5-(5-Phospho-D-ribosylaminoformimino)-1-(5-phosphoribosyl)-imidazole-4-carboxamide <=> N-(5'-Phospho-D-1'-ribulosylformimino)-5-amino-1-(5''-phospho-D-ribosyl)-4-imidazolecarboxamide (R04640, EC 5.3.1.16). Catalysed by phosphoribosylformimino-5-aminoimidazole carboxamide ribotide isomerase: Q7S_08610.
5) N-(5'-Phospho-D-1'-ribulosylformimino)-5-amino-1-(5''-phospho-D-ribosyl)-4-imidazolecarboxamide => D-erythro-1-(Imidazol-4-yl)glycerol 3-phosphate. N-(5'-Phospho-D-1'-ribulosylformimino)-5-amino-1-(5''-phospho-D-ribosyl)-4-imidazolecarboxamide + L-Glutamine <=> D-erythro-1-(Imidazol-4-yl)glycerol 3-phosphate + 1-(5'-Phosphoribosyl)-5-amino-4-imidazolecarboxamide + L-Glutamate (R04558, EC 4.3.2.10). Catalysed by imidazole glycerol-phosphate synthase subunit HisF: Q7S_08605; imidazole glycerol-phosphate synthase subunit HisH: hisH (Q7S_08615).
6) D-erythro-1-(Imidazol-4-yl)glycerol 3-phosphate => 3-(Imidazol-4-yl)-2-oxopropyl phosphate. D-erythro-1-(Imidazol-4-yl)glycerol 3-phosphate <=> 3-(Imidazol-4-yl)-2-oxopropyl phosphate + H2O (R03457, EC 4.2.1.19). Catalysed by imidazoleglycerol-phosphate dehydratase / histidinol-phosphatase: Q7S_08620.
7) 3-(Imidazol-4-yl)-2-oxopropyl phosphate => L-Histidinol phosphate. L-Histidinol phosphate + 2-Oxoglutarate <=> 3-(Imidazol-4-yl)-2-oxopropyl phosphate + L-Glutamate (R03243, EC 2.6.1.9). Catalysed by histidinol-phosphate aminotransferase: Q7S_08625, Q7S_10960.
8) L-Histidinol phosphate => L-Histidinol. L-Histidinol phosphate + H2O <=> L-Histidinol + Orthophosphate (R03013, EC 3.1.3.15). Catalysed by imidazoleglycerol-phosphate dehydratase / histidinol-phosphatase: Q7S_08620.
9) L-Histidinol => L-Histidinal. L-Histidinol + NAD+ <=> L-Histidinal + NADH + H+ (R03012, EC 1.1.1.23). Catalysed by histidinol dehydrogenase: Q7S_08630, Q7S_10985.
10) L-Histidinal => L-Histidine. L-Histidinal + H2O + NAD+ <=> L-Histidine + NADH + H+ (R01163, EC 1.1.1.23). Catalysed by histidinol dehydrogenase: Q7S_08630, Q7S_10985.

[Reaction sequence 5]
1) Phosphoenolpyruvate + D-Erythrose 4-phosphate => 2-Dehydro-3-deoxy-D-arabino-heptonate 7-phosphate. Phosphoenolpyruvate + D-Erythrose 4-phosphate + H2O <=> 2-Dehydro-3-deoxy-D-arabino-heptonate 7-phosphate + Orthophosphate (R01826, EC 2.5.1.54). Catalysed by 3-deoxy-7-phosphoheptulonate synthase: Q7S_03385, Q7S_13980, Q7S_15780.
2) 2-Dehydro-3-deoxy-D-arabino-heptonate 7-phosphate => 3-Dehydroquinate. 2-Dehydro-3-deoxy-D-arabino-heptonate 7-phosphate <=> 3-Dehydroquinate + Orthophosphate (R03083, EC 4.2.3.4). Catalysed by 3-dehydroquinate synthase: aroB (Q7S_01335).
3) 3-Dehydroquinate => 3-Dehydroshikimate. 3-Dehydroquinate <=> 3-Dehydroshikimate + H2O (R03084, EC 4.2.1.10). Catalysed by 3-dehydroquinate dehydratase II: Q7S_13265, Q7S_20420.
4) 3-Dehydroshikimate => Shikimate. Shikimate + NADP+ <=> 3-Dehydroshikimate + NADPH + H+ (R02413, EC 1.1.1.25). Catalysed by shikimate dehydrogenase: aroE (Q7S_01905), Q7S_18330.
5) Shikimate => Shikimate 3-phosphate. ATP + Shikimate <=> ADP + Shikimate 3-phosphate (R02412, EC 2.7.1.71). Catalysed by shikimate kinase: aroK (Q7S_01330), aroL (Q7S_17160).
6) Shikimate 3-phosphate => 5-O-(1-Carboxyvinyl)-3-phosphoshikimate. Phosphoenolpyruvate + Shikimate 3-phosphate <=> Orthophosphate + 5-O-(1-Carboxyvinyl)-3-phosphoshikimate (R03460, EC 2.5.1.19). Catalysed by 3-phosphoshikimate 1-carboxyvinyltransferase: Q7S_07280.
7) 5-O-(1-Carboxyvinyl)-3-phosphoshikimate => Chorismate. 5-O-(1-Carboxyvinyl)-3-phosphoshikimate <=> Chorismate + Orthophosphate (R01714, EC 4.2.3.5). Catalysed by chorismate synthase: Q7S_05795.

[Reaction sequence 6]
1) Chorismate => Anthranilate. Chorismate + Ammonia <=> Anthranilate + Pyruvate + H2O (R00985, EC 4.1.3.27). Catalysed by anthranilate synthase component I: Q7S_13030; anthranilate synthase component II: Q7S_13035. Alternatively: Chorismate + L-Glutamine <=> Anthranilate + Pyruvate + L-Glutamate (R00986, EC 4.1.3.27). Catalysed by anthranilate synthase component I: Q7S_13030; anthranilate synthase component II: Q7S_13035.
2) Anthranilate => N-(5-Phospho-D-ribosyl)anthranilate. N-(5-Phospho-D-ribosyl)anthranilate + Diphosphate <=> Anthranilate + 5-Phospho-alpha-D-ribose 1-diphosphate (R01073, EC 2.4.2.18). Catalysed by anthranilate phosphoribosyltransferase: Q7S_13040.
3) N-(5-Phospho-D-ribosyl)anthranilate <=> 1-(2-Carboxyphenylamino)-1-deoxy-D-ribulose 5-phosphate (R03509, EC 5.3.1.24). Catalysed by indole-3-glycerol phosphate synthase / phosphoribosylanthranilate isomerase: Q7S_13045.
4) 1-(2-Carboxyphenylamino)-1-deoxy-D-ribulose 5-phosphate => Indoleglycerol phosphate. 1-(2-Carboxyphenylamino)-1-deoxy-D-ribulose 5-phosphate <=> Indoleglycerol phosphate + CO2 + H2O (R03508, EC 4.1.1.48). Catalysed by indole-3-glycerol phosphate synthase / phosphoribosylanthranilate isomerase: Q7S_13045.
5) Indoleglycerol phosphate => L-Tryptophan. L-Serine + Indoleglycerol phosphate <=> L-Tryptophan + D-Glyceraldehyde 3-phosphate + H2O (R02722, EC 4.2.1.20). Catalysed by tryptophan synthase alpha chain: Q7S_13055; tryptophan synthase beta chain: Q7S_13050.

[Reaction sequence 7]
1) Glycerone phosphate <=> D-Glyceraldehyde 3-phosphate. D-Glyceraldehyde 3-phosphate <=> Glycerone phosphate (R01015, EC 5.3.1.1). Catalysed by triosephosphate isomerase (TIM): tpiA (Q7S_21960).
2) D-Glyceraldehyde 3-phosphate <=> 3-Phospho-D-glyceroyl phosphate. D-Glyceraldehyde 3-phosphate + Orthophosphate + NAD+ <=> 3-Phospho-D-glyceroyl phosphate + NADH + H+ (R01061, EC 1.2.1.12). Catalysed by glyceraldehyde 3-phosphate dehydrogenase (phosphorylating): Q7S_10390, Q7S_11110.
3) 3-Phospho-D-glyceroyl phosphate <=> 3-Phospho-D-glycerate. ATP + 3-Phospho-D-glycerate <=> ADP + 3-Phospho-D-glyceroyl phosphate (R01512, EC 2.7.2.3). Catalysed by phosphoglycerate kinase: pgk (Q7S_17735).
4) 3-Phospho-D-glycerate <=> 2-Phospho-D-glycerate. 2-Phospho-D-glycerate <=> 3-Phospho-D-glycerate (R01518, EC 5.4.2.11, 5.4.2.12). Catalysed by 2,3-bisphosphoglycerate-dependent phosphoglycerate mutase: gpmA (Q7S_15755); 2,3-bisphosphoglycerate-independent phosphoglycerate mutase: Q7S_22020; 2,3-bisphosphoglycerate-dependent phosphoglycerate mutase: Q7S_19370.
5) 2-Phospho-D-glycerate <=> Phosphoenolpyruvate. 2-Phospho-D-glycerate <=> Phosphoenolpyruvate + H2O (R00658, EC 4.2.1.11). Catalysed by enolase 1/2/3: eno (Q7S_03045).
6) Phosphoenolpyruvate => Pyruvate. ATP + Pyruvate <=> ADP + Phosphoenolpyruvate (R00200, EC 2.7.1.40). Catalysed by pyruvate kinase: Q7S_10140, Q7S_13900.

[Reaction sequence 8]
1) L-Glutamate => N-Acetyl-L-glutamate. Acetyl-CoA + L-Glutamate <=> CoA + N-Acetyl-L-glutamate (R00259, EC 2.3.1.1). Catalysed by amino-acid N-acetyltransferase: Q7S_03955.
2) N-Acetyl-L-glutamate => N-Acetyl-L-glutamate 5-phosphate. ATP + N-Acetyl-L-glutamate <=> ADP + N-Acetyl-L-glutamate 5-phosphate (R02649, EC 2.7.2.8). Catalysed by acetylglutamate kinase: Q7S_21840.
3) N-Acetyl-L-glutamate 5-phosphate => N-Acetyl-L-glutamate 5-semialdehyde. N-Acetyl-L-glutamate 5-semialdehyde + Orthophosphate + NADP+ <=> N-Acetyl-L-glutamate 5-phosphate + NADPH + H+ (R03443, EC 1.2.1.38). Catalysed by N-acetyl-gamma-glutamyl-phosphate reductase: argC (Q7S_21845).
4) N-Acetyl-L-glutamate 5-semialdehyde => N-Acetylornithine. N-Acetylornithine + 2-Oxoglutarate <=> N-Acetyl-L-glutamate 5-semialdehyde + L-Glutamate (R02283, EC 2.6.1.11). Catalysed by acetylornithine/N-succinyldiaminopimelate aminotransferase: argD.
5) N-Acetylornithine => L-Ornithine. N-Acetylornithine + H2O <=> Acetate + L-Ornithine (R00669, EC 3.5.1.16). Catalysed by acetylornithine deacetylase: Q7S_12235, Q7S_21850.

[Reaction sequence 9]
1) D-Fructose 6-phosphate + D-Glyceraldehyde 3-phosphate <=> D-Erythrose 4-phosphate + D-Xylulose 5-phosphate (R01067, EC 2.2.1.1). Catalysed by transketolase: Q7S_05200, Q7S_05995, Q7S_06000, Q7S_17745.
2) D-Erythrose 4-phosphate + D-Fructose 6-phosphate <=> Sedoheptulose 7-phosphate + D-Glyceraldehyde 3-phosphate. Sedoheptulose 7-phosphate + D-Glyceraldehyde 3-phosphate <=> D-Erythrose 4-phosphate + D-Fructose 6-phosphate (R08575, EC 2.2.1.2). Catalysed by transaldolase: Q7S_05205, Q7S_19320.
3) Sedoheptulose 7-phosphate + D-Glyceraldehyde 3-phosphate <=> D-Ribose 5-phosphate + D-Xylulose 5-phosphate (R01641, EC 2.2.1.1). Catalysed by transketolase: Q7S_05200, Q7S_05995, Q7S_06000, Q7S_17745.
4) D-Xylulose 5-phosphate <=> D-Ribulose 5-phosphate. D-Ribulose 5-phosphate <=> D-Xylulose 5-phosphate (R01529, EC 5.1.3.1). Catalysed by ribulose-phosphate 3-epimerase: Q7S_01350.
5) D-Ribulose 5-phosphate <=> D-Ribose 5-phosphate. D-Ribose 5-phosphate <=> D-Ribulose 5-phosphate (R01056, EC 5.3.1.6). Catalysed by ribose 5-phosphate isomerase A: Q7S_17680.

[Reaction sequence 10]
1) 3-Phospho-D-glycerate <=> 3-Phosphonooxypyruvate. 3-Phospho-D-glycerate + NAD+ <=> 3-Phosphonooxypyruvate + NADH + H+ (R01513, EC 1.1.1.95). Catalysed by D-3-phosphoglycerate dehydrogenase / 2-oxoglutarate reductase: Q7S_17655, Q7S_17675.
2) 3-Phosphonooxypyruvate <=> O-Phospho-L-serine. O-Phospho-L-serine + 2-Oxoglutarate <=> 3-Phosphonooxypyruvate + L-Glutamate (R04173, EC 2.6.1.52). Catalysed by phosphoserine aminotransferase: Q7S_07275, Q7S_16430.
3) O-Phospho-L-serine => L-Serine. O-Phospho-L-serine + H2O <=> L-Serine + Orthophosphate (R00582, EC 3.1.3.3). Catalysed by phosphoserine phosphatase: serB (Q7S_19435).

[Reaction sequence 11]
1) Chorismate <=> Prephenate (R01715, EC 5.4.99.5). Catalysed by chorismate mutase: Q7S_05120; chorismate mutase / prephenate dehydratase: pheA (Q7S_03395); chorismate mutase / prephenate dehydrogenase: tyrA (Q7S_03390).
2) Prephenate => Phenylpyruvate. Prephenate <=> Phenylpyruvate + H2O + CO2 (R01373, EC 4.2.1.51, 4.2.1.91). Catalysed by cyclohexadienyl dehydratase: Q7S_20755; chorismate mutase / prephenate dehydratase: pheA.
3) Phenylpyruvate => L-Phenylalanine. L-Phenylalanine + 2-Oxoglutarate <=> Phenylpyruvate + L-Glutamate (R00694, EC 2.6.1.1, 2.6.1.57, 2.6.1.9). Catalysed by aspartate aminotransferase: Q7S_08040, Q7S_13500; aspartate aminotransferase: Q7S_07385; histidinol-phosphate aminotransferase: Q7S_08625, Q7S_10960; aromatic-amino-acid transaminase: Q7S_20735.

[Reaction sequence 12]
1) Chorismate => Prephenate. Reaction R01715 (Q7S_05120, pheA, tyrA), as in step 1 of reaction sequence 11.
2) Prephenate => 3-(4-Hydroxyphenyl)pyruvate. Prephenate + NAD+ <=> 3-(4-Hydroxyphenyl)pyruvate + CO2 + NADH + H+ (R01728, EC 1.3.1.12). Catalysed by chorismate mutase / prephenate dehydrogenase: tyrA.
3) 3-(4-Hydroxyphenyl)pyruvate => L-Tyrosine. L-Tyrosine + 2-Oxoglutarate <=> 3-(4-Hydroxyphenyl)pyruvate + L-Glutamate (R00734, EC 2.6.1.1, 2.6.1.57, 2.6.1.9). Catalysed by aspartate aminotransferase: Q7S_08040, Q7S_13500; aspartate aminotransferase: Q7S_07385; histidinol-phosphate aminotransferase: Q7S_08625, Q7S_10960; aromatic-amino-acid transaminase: Q7S_20735.

[Reaction sequence 13]
1) Oxaloacetate + Acetyl-CoA => Citrate. Citrate + CoA <=> Acetyl-CoA + H2O + Oxaloacetate (R00351, EC 2.3.3.1). Catalysed by citrate synthase: gltA (Q7S_15910).
2) Citrate => Isocitrate. Citrate <=> cis-Aconitate + H2O (R01325, EC 4.2.1.3). Catalysed by aconitate hydratase: Q7S_12960; aconitate hydratase 2 / 2-methylisocitrate dehydratase: Q7S_18800. Then: Isocitrate <=> cis-Aconitate + H2O (R01900, EC 4.2.1.3). Catalysed by aconitate hydratase: Q7S_12960; aconitate hydratase 2 / 2-methylisocitrate dehydratase: Q7S_18800. Alternatively: Citrate <=> Isocitrate (R01324, EC 4.2.1.3). Catalysed by aconitate hydratase: Q7S_12960; aconitate hydratase 2 / 2-methylisocitrate dehydratase: Q7S_18800.
3) Isocitrate => 2-Oxoglutarate. Isocitrate + NADP+ <=> Oxalosuccinate + NADPH + H+ (R01899, EC 1.1.1.42). Catalysed by isocitrate dehydrogenase: Q7S_14725. Then: Oxalosuccinate <=> 2-Oxoglutarate + CO2 (R00268, EC 1.1.1.42). Catalysed by isocitrate dehydrogenase: Q7S_14725. Alternatively: Isocitrate + NADP+ <=> 2-Oxoglutarate + CO2 + NADPH + H+ (R00267, EC 1.1.1.42). Catalysed by isocitrate dehydrogenase: Q7S_14725.

[Reaction sequence 14]
1) L-Glutamate => L-Glutamyl 5-phosphate. ATP + L-Glutamate <=> ADP + L-Glutamyl 5-phosphate (R00239, EC 2.7.2.11). Catalysed by glutamate 5-kinase: Q7S_04555.
2) L-Glutamyl 5-phosphate => L-Glutamate 5-semialdehyde. L-Glutamate 5-semialdehyde + Orthophosphate + NADP+ <=> L-Glutamyl 5-phosphate + NADPH + H+ (R03313, EC 1.2.1.41). Catalysed by glutamate-5-semialdehyde dehydrogenase: proA (Q7S_04560).
3) L-Glutamate 5-semialdehyde => (S)-1-Pyrroline-5-carboxylate. L-Glutamate 5-semialdehyde <=> (S)-1-Pyrroline-5-carboxylate + H2O (R03314). Non-enzymatic.
4) (S)-1-Pyrroline-5-carboxylate => L-Proline. L-Proline + NADP+ <=> (S)-1-Pyrroline-5-carboxylate + NADPH + H+ (R01251, EC 1.5.1.2). Catalysed by pyrroline-5-carboxylate reductase: Q7S_09355, Q7S_17875, Q7S_25036.

[Reaction sequence 15]
1) Carbamoyl phosphate + L-Ornithine => L-Citrulline. Carbamoyl phosphate + L-Ornithine <=> Orthophosphate + L-Citrulline (R01398, EC 2.1.3.3). Catalysed by ornithine carbamoyltransferase: Q7S_19770, Q7S_19795.
2) L-Citrulline + L-Aspartate => N-(L-Arginino)succinate. ATP + L-Citrulline + L-Aspartate <=> AMP + Diphosphate + N-(L-Arginino)succinate (R01954, EC 6.3.4.5). Catalysed by argininosuccinate synthase: Q7S_03675.
3) N-(L-Arginino)succinate => L-Arginine + Fumarate. N-(L-Arginino)succinate <=> Fumarate + L-Arginine (R01086, EC 4.3.2.1). Catalysed by argininosuccinate lyase: Q7S_11015, Q7S_21835.

[Reaction sequence 16]
1) L-Serine => O-Acetyl-L-serine. L-Serine + Acetyl-CoA <=> O-Acetyl-L-serine + CoA (R00586, EC 2.3.1.30). Catalysed by serine O-acetyltransferase: cysE (Q7S_21995).
2) O-Acetyl-L-serine + Hydrogen sulfide => L-Cysteine. O-Acetyl-L-serine + Hydrogen sulfide <=> L-Cysteine + Acetate (R00897, EC 2.5.1.47). Catalysed by cysteine synthase: Q7S_05310, Q7S_16840.

[Reaction sequence 17 (genes listed for only part of it)]
1) Pyruvate => (R)-2-Methylmalate. Reaction R07399. No gene is listed for this step.
2) (R)-2-Methylmalate => 2-Methylmaleate. (R)-2-Methylmalate <=> 2-Methylmaleate + H2O (R03896, EC 4.2.1.35). Catalysed by 3-isopropylmalate/(R)-2-methylmalate dehydratase large subunit: Q7S_06685, Q7S_19090; 3-isopropylmalate/(R)-2-methylmalate dehydratase small subunit: Q7S_06680, leuD (Q7S_19095).
3) 2-Methylmaleate => D-erythro-3-Methylmalate. 2-Methylmaleate + H2O <=> D-erythro-3-Methylmalate (R03898, EC 4.2.1.35). Catalysed by 3-isopropylmalate/(R)-2-methylmalate dehydratase large subunit: Q7S_06685, Q7S_19090; 3-isopropylmalate/(R)-2-methylmalate dehydratase small subunit: Q7S_06680, leuD.
4) D-erythro-3-Methylmalate => 2-Oxobutanoate. 2-Oxobutanoate + CO2 + NADH + H+ <=> D-erythro-3-Methylmalate + NAD+ (R00994, EC 1.1.1.85). Catalysed by 3-isopropylmalate dehydrogenase: Q7S_19085.

[Reaction sequence 18 (genes listed for only part of it)]
1) L-Methionine => S-Adenosyl-L-methionine. Orthophosphate + Diphosphate + S-Adenosyl-L-methionine <=> ATP + L-Methionine + H2O (R00177, EC 2.5.1.6). Catalysed by S-adenosylmethionine synthetase: Q7S_17795.
2) S-Adenosyl-L-methionine => S-Adenosyl-L-homocysteine. Reaction R10404. No gene is listed for this step.
3) S-Adenosyl-L-homocysteine => S-Ribosyl-L-homocysteine. S-Adenosyl-L-homocysteine + H2O <=> S-Ribosyl-L-homocysteine + Adenine (R00194, EC 3.2.2.9). Catalysed by adenosylhomocysteine nucleosidase: Q7S_18365.
4) S-Ribosyl-L-homocysteine => L-Homocysteine. S-Ribosyl-L-homocysteine <=> (S)-4,5-Dihydroxypentane-2,3-dione + L-Homocysteine (R01291, EC 4.4.1.21). Catalysed by S-ribosylhomocysteine lyase: Q7S_03230.
5) L-Homocysteine => L-Cystathionine. Reaction R10305. No gene is listed for this step.
6) L-Cystathionine => L-Cysteine. Reaction R01001. No gene is listed for this step.

[Reaction sequence 19 (genes listed for only part of it)]
1) D-Ribulose 5-phosphate + Formaldehyde <=> D-arabino-Hex-3-ulose 6-phosphate. Reaction R05338. No gene is listed for this step.
2) D-arabino-Hex-3-ulose 6-phosphate <=> D-Fructose 6-phosphate. Reaction R05339. No gene is listed for this step.
3) D-Fructose 6-phosphate <=> D-Fructose 1,6-bisphosphate. ATP + D-Fructose 6-phosphate <=> ADP + D-Fructose 1,6-bisphosphate (R00756, EC 2.7.1.11). Catalysed by 6-phosphofructokinase 1: Q7S_21970; 6-phosphofructokinase 2: Q7S_03610.
4) D-Fructose 1,6-bisphosphate <=> D-Glyceraldehyde 3-phosphate. D-Fructose 1,6-bisphosphate <=> Glycerone phosphate + D-Glyceraldehyde 3-phosphate (R01068, EC 4.1.2.13). Catalysed by fructose-bisphosphate aldolase, class II: Q7S_17730; fructose-bisphosphate aldolase, class I: Q7S_22946.

[Further reactions]
- N-Acetyl-L-citrulline => L-Citrulline. N-Acetyl-L-citrulline + H2O <=> Acetate + L-Citrulline (R09107, EC 3.5.1.16). Catalysed by acetylornithine deacetylase: Q7S_12235, Q7S_21850.
- L-Threonine => 2-Oxobutanoate. L-Threonine <=> 2-Oxobutanoate + Ammonia (R00996, EC 4.3.1.19). Catalysed by threonine dehydratase: Q7S_21710.
- O-Phospho-L-homoserine => L-Threonine. O-Phospho-L-homoserine + H2O <=> L-Threonine + Orthophosphate (R01466, EC 4.2.3.1). Catalysed by threonine synthase: Q7S_19335.
- Prephenate => L-Arogenate. Oxaloacetate + L-Arogenate <=> L-Aspartate + Prephenate (R01731, EC 2.6.1.57). Catalysed by aromatic-amino-acid transaminase: Q7S_20735.
- L-Arogenate => L-Phenylalanine. L-Arogenate <=> L-Phenylalanine + H2O + CO2 (R00691, EC 4.2.1.51, 4.2.1.91). Catalysed by cyclohexadienyl dehydratase: Q7S_20755; chorismate mutase / prephenate dehydratase: pheA.
- D-Ribose 5-phosphate => 5-Phospho-alpha-D-ribose 1-diphosphate. ATP + D-Ribose 5-phosphate <=> AMP + 5-Phospho-alpha-D-ribose 1-diphosphate (R01049, EC 2.7.6.1). Catalysed by ribose-phosphate pyrophosphokinase: Q7S_11535.
- L-Aspartate 4-semialdehyde => L-2,4-Diaminobutanoate. L-Glutamate + L-Aspartate 4-semialdehyde <=> 2-Oxoglutarate + L-2,4-Diaminobutanoate (R06977, EC 2.6.1.76). Catalysed by diaminobutyrate-2-oxoglutarate transaminase: Q7S_24901.
- 3-Methyl-2-oxobutanoic acid => alpha-Isopropylmalate. alpha-Isopropylmalate + CoA <=> Acetyl-CoA + 3-Methyl-2-oxobutanoic acid + H2O (R01213, EC 2.3.3.13). Catalysed by 2-isopropylmalate synthase: Q7S_15180, Q7S_19080.
- alpha-Isopropylmalate => (2R,3S)-3-Isopropylmalate. (2R,3S)-3-Isopropylmalate <=> alpha-Isopropylmalate (R10170, EC 4.2.1.33). Catalysed by 3-isopropylmalate/(R)-2-methylmalate dehydratase large subunit: Q7S_06685, Q7S_19090; 3-isopropylmalate/(R)-2-methylmalate dehydratase small subunit: Q7S_06680, leuD.
- (2R,3S)-3-Isopropylmalate => 4-Methyl-2-oxopentanoate. (2R,3S)-3-Isopropylmalate + NAD+ <=> 4-Methyl-2-oxopentanoate + CO2 + NADH + H+ (R10052, EC 1.1.1.85). Catalysed by 3-isopropylmalate dehydrogenase: Q7S_19085.
- L-Aspartate <=> Oxaloacetate. L-Aspartate + 2-Oxoglutarate <=> Oxaloacetate + L-Glutamate (R00355, EC 2.6.1.1). Catalysed by aspartate aminotransferase: Q7S_08040, Q7S_13500; aspartate aminotransferase: Q7S_07385.
- L-Aspartate => L-Asparagine. ATP + L-Aspartate + L-Glutamine + H2O <=> AMP + Diphosphate + L-Asparagine + L-Glutamate (R00578, EC 6.3.5.4). Catalysed by asparagine synthase (glutamine-hydrolysing): asnB (Q7S_16080).
- L-Glutamate => L-Glutamine. ATP + L-Glutamate + Ammonia <=> ADP + Orthophosphate + L-Glutamine (R00253, EC 6.3.1.2). Catalysed by glutamine synthetase: glnA (Q7S_22265).
- L-Glutamine => L-Glutamate. 2 L-Glutamate + NADP+ <=> L-Glutamine + 2-Oxoglutarate + NADPH + H+ (R00114, EC 1.4.1.13). Catalysed by glutamate synthase (NADPH) large chain: gltB (Q7S_20120); glutamate synthase (NADPH) small chain: gltD (Q7S_20125).
- L-Threonine <=> Glycine. L-Threonine <=> Glycine + Acetaldehyde (R00751, EC 4.1.2.48). Catalysed by threonine aldolase: Q7S_06920.
- Glycine <=> L-Serine. 5,10-Methylenetetrahydrofolate + Glycine + H2O <=> Tetrahydrofolate + L-Serine (R00945, EC 2.1.2.1). Catalysed by glycine hydroxymethyltransferase: glyA (Q7S_04910).
- L-Serine => Pyruvate. L-Serine <=> Pyruvate + Ammonia (R00220, EC 4.3.1.17, 4.3.1.19). Catalysed by L-serine dehydratase: Q7S_14595, Q7S_19600; threonine dehydratase: Q7S_21710.
- 2-Oxoglutarate <=> L-Glutamate. L-Alanine + 2-Oxoglutarate <=> Pyruvate + L-Glutamate (R00258, EC 2.6.1.2). Catalysed by alanine-synthesizing transaminase: Q7S_06045.
- (S)-1-Pyrroline-5-carboxylate => L-Proline. L-Proline + NAD+ <=> (S)-1-Pyrroline-5-carboxylate + NADH + H+ (R01248, EC 1.5.1.2). Catalysed by pyrroline-5-carboxylate reductase: Q7S_09355, Q7S_17875, Q7S_25036.
- O-Phospho-L-serine => L-Cysteine. O-Phospho-L-serine + Hydrogen sulfide <=> L-Cysteine + Orthophosphate (R07274, EC 2.5.1.47). Catalysed by cysteine synthase: Q7S_05310, Q7S_16840.
- O-Acetyl-L-serine => S-Sulfo-L-cysteine. O-Acetyl-L-serine + Thiosulfate <=> S-Sulfo-L-cysteine + Acetate (R03132, EC 2.5.1.144). Catalysed by S-sulfo-L-cysteine synthase (O-acetyl-L-serine-dependent): cysM (Q7S_05280).
- L-Histidinol => L-Histidine. L-Histidinol + 2 NAD+ + H2O <=> L-Histidine + 2 NADH + 2 H+ (R01158, EC 1.1.1.23). Catalysed by histidinol dehydrogenase: Q7S_08630, Q7S_10985.
- L-Leucine <=> 4-Methyl-2-oxopentanoate. L-Leucine + 2-Oxoglutarate <=> 4-Methyl-2-oxopentanoate + L-Glutamate (R01090, EC 2.6.1.42). Catalysed by branched-chain amino acid aminotransferase: Q7S_21720.

Name of this pathway: Biosynthesis of amino acids - Rahnella aquatilis HX2
KEGG pathway raa01230
Class: Pathway map

[Modules complete in this genome]
- Valine/isoleucine biosynthesis, pyruvate => valine / 2-oxobutanoate => isoleucine (M00019)
- Serine biosynthesis, glycerate-3P => serine (M00020)
- Cysteine biosynthesis, serine => cysteine (M00021)
- Shikimate pathway, phosphoenolpyruvate + erythrose-4P => chorismate (M00022)
- Tryptophan biosynthesis, chorismate => tryptophan (M00023)
- Phenylalanine biosynthesis, chorismate => phenylpyruvate => phenylalanine (M00024)
- Tyrosine biosynthesis, chorismate => HPP => tyrosine (M00025)
- Histidine biosynthesis, PRPP => histidine (M00026)
- Ornithine biosynthesis, glutamate => ornithine (M00028)
- Citrate cycle, first carbon oxidation, oxaloacetate => 2-oxoglutarate (M00010)
- Glycolysis, core module involving three-carbon compounds (M00002)
- PRPP biosynthesis, ribose-5P => PRPP (M00005)
- Pentose phosphate pathway, non-oxidative phase, fructose-6P => ribose-5P (M00007)
- Proline biosynthesis, glutamate => proline (M00015)
- Lysine biosynthesis, succinyl-DAP pathway, aspartate => lysine (M00016)
- Methionine biosynthesis, aspartate => homoserine => methionine (M00017)
- Threonine biosynthesis, aspartate => homoserine => threonine (M00018)
- Isoleucine biosynthesis, threonine => 2-oxobutanoate => isoleucine (M00570)
- Leucine biosynthesis, 2-oxoisovalerate => 2-oxoisocaproate (M00432)
- Arginine biosynthesis, ornithine => arginine (M00844)
